One subsystem of AGORA2 Campylobacter jejuni subsp jejuni LMG 23211, a genome-scale metabolic model of Campylobacter jejuni subsp jejuni LMG 23211, version 2.01: 6 reactions and 8 genes.

1. GTP:alpha-D-glucose-1-phosphate guanylyltransferase
   D-Glucose 1-phosphate + GTP + proton => GDP-glucose + Diphosphate  (cytosol)
   Genes: WP_002856736.1 or CJE96_RS02465

2. CDP-3,6-dideoxy-D-glucose 2-epimerase
   CDP-3,6-dideoxy-D-glucose <=> CDP-3,6-dideoxy-D-mannose  (cytosol)
   Genes: WP_002937320.1 or WP_002938818.1 or CJE96_RS00400 or CJE96_RS04950

3. ADP:glucose-1-phosphate adenylyltransferase
   ADP + D-Glucose 1-phosphate + proton <=> ADP alpha-D-glucoside(2-) + hydrogenphosphate  (cytosol)
   Genes: WP_002937929.1

4. Glucose-1-Phosphate Thymidylyltransferase, EC 2.7.7.24
   dTTP + D-Glucose 1-phosphate + proton => dTDP-glucose(2-) + Diphosphate  (cytosol)

5. DTDPglucose 4, 6-Dehydratase, EC 4.2.1.46
   dTDP-glucose(2-) => dTDP-4-dehydro-6-deoxy-alpha-D-glucose(2-) + Water  (cytosol)

6. UDP-4-amino-4-deoxy-L-arabinose--oxoglutarate aminotransferase
   L-glutamate + UDP-4-ketopentose <=> 2-Oxoglutarate + UDP-4-amino-4-deoxy-L-arabinose  (cytosol)
   Genes: WP_002937707.1

Genes: WP_002856736.1, CJE96_RS02465, WP_002937320.1, WP_002938818.1, CJE96_RS00400, CJE96_RS04950, WP_002937929.1, WP_002937707.1

Subsystem: Nucleotide sugar metabolism